Sulfur cycle - Corynebacterium auriscanis
KEGG pathway caus01320
Organism: Corynebacterium auriscanis (Prokaryotes > Bacteria > Actinomycetota > Corynebacterium)
The steps and any description are KEGG's general ones. This genome's genes are matched to them by orthology.
Only part of this genome's gene assignments is listed here.
Class: Pathway map

Sulfur is one of the six most common chemical elements CHNOPS that constitute living organisms. This map shows a biogeochemical cycle of sulfur compounds and how different microorganisms are responsible for chemical transformations under different environments including atmospheric, hydrospheric and lithospheric environments. Details of chemical reactions and responsible enzymes are shown in map00920 for Sulfur metabolism. Here chemical transformations are represented by KEGG modules, including sulfur reduction from elemental sulfur to hydrogen sulfide by sulfur-reducing bacteria and archaea, sulfide oxidation from hydrogen sulfide to elemental sulfur by sulfur-oxidizing phototrophs, sulfur oxidataion from thiosulfate to sulfate by sulfur-oxidizing chemotrophs, dissimilatory sulfate reduction by sulfate-reducing bacteria and archaea, and assimilatory sulfate reduction by both prokaryotes and eukaryotes excluding animals.

## Assimilatory sulfate reduction, sulfate => H2S (module M00176, partly present)
1) Sulfate => Adenylyl sulfate. ATP + Sulfate <=> Diphosphate + Adenylyl sulfate (R00529, EC 2.7.7.4). Catalysed by sulfate adenylyltransferase subunit 1: cysNC (CAURIC_01735); sulfate adenylyltransferase subunit 2: cysD (CAURIC_01730).
2) Adenylyl sulfate => 3'-Phosphoadenylyl sulfate. Reaction R00509.
3) 3'-Phosphoadenylyl sulfate => Sulfite. Thioredoxin + 3'-Phosphoadenylyl sulfate <=> Thioredoxin disulfide + Sulfite + Adenosine 3',5'-bisphosphate (R02021, EC 1.8.4.8). Catalysed by phosphoadenosine phosphosulfate reductase: cysH (CAURIC_01725).
4) Sulfite => Hydrogen sulfide. Hydrogen sulfide + 6 Oxidized ferredoxin + 3 H2O <=> Sulfite + 6 Reduced ferredoxin + 6 H+ (R00859, EC 1.8.7.1). Catalysed by sulfite reductase (ferredoxin): sir (CAURIC_01705).

## Further reactions
- Hydrogen sulfide => L-Cysteine. O-Acetyl-L-serine + Hydrogen sulfide <=> L-Cysteine + Acetate (R00897, EC 2.5.1.47). Catalysed by cysteine synthase: cysK (CAURIC_02485).

## Modules complete in this genome
- Cysteine biosynthesis, serine => cysteine (M00021)
